Ruminococcus torques ATCC 27756 (cgj-tang/MAMBO_MCMC_run), a genome-scale metabolic model of [Ruminococcus] torques ATCC 27756: subsystems with one or two reactions
The model file names no subsystems; reactions are grouped by the subsystem or pathway that their identifiers have in BiGG, VMH, KEGG or MetaCyc, so a group may be only a fragment of its pathway.

Propanoate metabolism
1. S Propane 1 2 diol dehydratase (12PPDSDH), EC 4.2.1.28
   (S)-propane-1,2-diol → Water + Propanal  (cytosol)

Energy Production and Conversion
1. Salicin 6 phosphate glucohydrolase (6PHBG2), EC 3.2.1.86
   Water + Salicin 6-phosphate → 2-(Hydroxymethyl)phenol + beta-D-glucose 6-phosphate  (cytosol)
   Genes: 0000000.0.peg.1762 [g13] or 0000000.0.peg.1962 [g14] or (0000000.0.peg.2066 [g15] and 0000000.0.peg.2499 [g16]) or 0000000.0.peg.351 [g17]
2. pyruvatethiamin diphosphate acetaldehydetransferase (ACLS_a), EC 2.2.1.6
   proton + pyruvate + Thiamine diphosphate → carbon dioxide + Hydroxy ethyl Thiamin diphosphate  (cytosol)
   Genes: (411460.6.peg.1089 [g27] and 411460.6.peg.1090 [g28]) or (411460.6.peg.1166 [g29] and 411460.6.peg.241 [g30])

Amino Acid Metabolism
1. 2-Acetolactate pyruvate-lyase (carboxylating) (ACLS_b), EC 2.2.1.6
   (S)-2-Acetolactate + Thiamine diphosphate ⇌ Hydroxy ethyl Thiamin diphosphate + pyruvate  (cytosol)
   Genes: (411460.6.peg.1089 [g27] and 411460.6.peg.1090 [g28]) or (411460.6.peg.1166 [g29] and 411460.6.peg.241 [g30])
2. ornithine transacetylase (ORNTAC), EC 2.3.1.35
   N(2)-acetyl-L-ornithine + L-glutamate(1-) ⇌ N-acetyl-L-glutamate(2-) + Ornithine  (cytosol)
   Genes: 411460.6.peg.636 [g26]

Pyruvate Met
1. acylphosphatase (2) (ACYP_2), EC 3.6.1.7
   Acetyl phosphate + Water → acetate + proton + hydrogenphosphate  (cytosol)
   Genes: 0000000.0.peg.2151 [g36]

Aminosugars metabolism
1. Hexosaminidase (AHEXASE3), EC 3.2.1.52
   N,N-diacetylchitobiose + Water ⇌ 2 N-acetyl-D-glucosamine  (cytosol)
   Genes: 0000000.0.peg.1627 [g49] or 0000000.0.peg.2034 [g50] or 0000000.0.peg.22 [g51]
2. UDP-N-acetylglucosamine 4-epimerase (UAG4E), EC 5.1.3.7
   UDP-N-acetyl-alpha-D-glucosamine(2-) ⇌ UDP-N-acetyl-D-galactosamine(2-)  (cytosol)
   Genes: 0000000.0.peg.761 [g468]

Vitamin B6 metabolism
1. 4-hydroxythreonine-4-phosphate dehydrogenase (AMOPBHL), EC 1.1.1.262
   2-Amino-3-oxo-4-phosphonooxybutyrate + proton → 3-Amino-2-oxopropyl phosphate + carbon dioxide  (cytosol)

Phenylalanine, tyrosine and tryptophan biosynthesis
1. anthranilate synthase 2 (ANS2), EC 4.1.3.27
   chorismate + Ammonium → anthranilate + Water + proton + pyruvate  (cytosol)
   Genes: 411460.6.peg.469 [g71] and 411460.6.peg.470 [g72]
2. phosphoribosylanthranilate isomerase (PRAI), EC 5.3.1.24
   N-(5-Phospho-D-ribosyl)anthranilate ⇌ 1-(2-Carboxyphenylamino)-1-deoxy-D-ribulose 5-phosphate  (cytosol)
   Genes: 411460.6.peg.473 [g396]

Nicotinate and nicotinamide metabolism
1. L-aspartate oxidase (ASPO2), EC 1.4.3.16
   L-aspartate(1-) + Nicotinamide adenine dinucleotide → 2 proton + Iminoaspartate + Nicotinamide adenine dinucleotide - reduced  (cytosol)
2. NAPRTase (NAPRT), EC 6.3.4.21
   proton + Nicotinate + 5-Phospho-alpha-D-ribose 1-diphosphate → Nicotinate D-ribonucleotide + Diphosphate  (cytosol)
   Genes: 0000000.0.peg.2146 [g335]

Respiration
1. ATP synthase (four protons for one ATP) (ATPS4), EC 3.6.3.14
   ADP [cytosol] + 4 proton [extracellular] + hydrogenphosphate [cytosol] → ATP [cytosol] + Water [cytosol] + 3 proton [cytosol]
   Genes: 0000000.0.peg.2528 [g100] and 0000000.0.peg.2529 [g101] and 0000000.0.peg.2530 [g102] and 0000000.0.peg.2531 [g103] and 0000000.0.peg.2532 [g104] and 0000000.0.peg.2533 [g105] and 0000000.0.peg.2534 [g106] and 0000000.0.peg.2535 [g107]

Biotin metabolism
1. biotin-[acetyl-CoA-carboxylase] ligase, irreversible (BACCLi), EC 6.2.1.11, 6.3.4.9, 6.3.4.10, 6.3.4.11, 6.3.4.15
   Biotinyl-5'-AMP + Diphosphate → ATP + Biotin + proton  (cytosol)
   Genes: 0000000.0.peg.1833 [g108]
2. biotin-carboxyl-carrier-protein:carbon-dioxide ligase (ADP-forming) (BTNCLi)
   Holocarboxylase (biotin covalent bound to Lys residue of apoC) + ATP + Bicarbonate → ADP + Carboxybiotin-carboxyl-carrier protein + proton + hydrogenphosphate  (cytosol)
   Genes: 0000000.0.peg.1833 [g108] and 0000000.0.peg.944 [g109] and 0000000.0.peg.946 [g110]

Pyrimidine metabolism
1. dCMP deaminase (DCMPDA), EC 3.5.4.12
   dCMP + Water + proton ⇌ dUMP + Ammonium  (cytosol)
   Genes: 0000000.0.peg.1805 [g150]
2. Uridine kinase (ITP:Uridine) (URIK3), EC 3.2.1.18
   ITP(3-) + Uridine → proton + IDP(3-) + UMP  (cytosol)
   Genes: 0000000.0.peg.1178 [g138]

Glyoxylate and dicarboxylate metabolism
1. 2-dehydro-3-deoxy-phosphogluconate aldolase (DDPGA), EC 4.1.2.14
   4-hydroxy-2-oxoglutarate(2-) ⇌ glyoxylate + pyruvate  (cytosol)
   Genes: 0000000.0.peg.626 [g153]
2. tartronate semialdehyde reductase, NADP (TRSARry), EC 1.1.1.60
   2-Hydroxy-3-oxopropanoate + proton + Nicotinamide adenine dinucleotide phosphate - reduced → D-glycerate + Nicotinamide adenine dinucleotide phosphate  (cytosol)
   Genes: 0000000.0.peg.735 [g464]

Folate biosynthesis
1. dihydroneopterin aldolase (DHNPA), EC 4.1.2.25
   Dihydroneopterin → 2-Amino-4-hydroxy-6-hydroxymethyl-7,8-dihydropteridine + glycolaldehyde  (cytosol)
   Genes: 0000000.0.peg.574 [g165]
2. dihydropteroate synthase (DHPS), EC 2.5.1.15
   2-Amino-4-hydroxy-6-hydroxymethyl-7,8-dihydropteridine + 4-Aminobenzoate → Dihydropteroate + Water  (cytosol)
   Genes: 0000000.0.peg.573 [g172]

Riboflavin metabolism
1. GTP cyclohydrolase II (GTPCII), EC 3.5.4.25
   GTP + 3 Water → 2,5-Diamino-6-hydroxy-4-(5-phosphoribosylamino)-pyrimidine + Formate + 2 proton + Diphosphate  (cytosol)
   Genes: 0000000.0.peg.75 [g149]
2. diaminohydroxyphosphoribosylaminopyrimidine deaminase (DHPPDA), EC 3.5.4.26
   2,5-Diamino-6-hydroxy-4-(5-phosphoribosylamino)-pyrimidine + Water + proton → 5-Amino-6-(5-phosphoribosylamino)uracil + Ammonium  (cytosol)
   Genes: 0000000.0.peg.73 [g73]

Fructose and mannose metabolism
1. D-Fructose 1-phosphate D-glyceraldehyde-3-phosphate-lyase (FBA2), EC 4.1.2.13
   D-Fructose 1-phosphate ⇌ Dihydroxyacetone phosphate + D-Glyceraldehyde  (cytosol)
   Genes: 0000000.0.peg.2026 [g194]
2. Alpha-galactosidase (EC 3.2.1.22) (MANA4)
   Water + mannotriose (beta-1,4) ⇌ D-Galactose + Melibiose  (cytosol)
   Genes: 0000000.0.peg.1920 [g219] and 0000000.0.peg.2203 [g220]

Cholesterol metabolism
1. farnesyltranstransferase (FRTT), EC 2.5.1.29
   Farnesyl diphosphate + Isopentenyl diphosphate → 2-trans,6-trans,10-trans-geranylgeranyl diphosphate(3-) + Diphosphate  (cytosol)
   Genes: 0000000.0.peg.133 [g200]

Purine synthesis
1. phosphoribosylglycinamide synthetase (PRAGS), EC 6.3.4.13
   ATP + Glycine + 5-Phospho-beta-D-ribosylamine → ADP + N1-(5-Phospho-D-ribosyl)glycinamide + proton + hydrogenphosphate  (cytosol)
   Genes: 411460.6.peg.1571 [g395]
2. phosphoribosylglycinamide formyltransferase, irreversible (GARFTi), EC 2.1.2.2
   10-Formyltetrahydrofolate + N1-(5-Phospho-D-ribosyl)glycinamide → N2-Formyl-N1-(5-phospho-D-ribosyl)glycinamide + proton + 5,6,7,8-Tetrahydrofolate  (cytosol)
   Genes: 411460.6.peg.1572 [g226]

Glycogen and sucrose metabolism
1. Glycogen synthase ADPGlc (GLCS3), EC 2.4.1.21
   ADP alpha-D-glucoside(2-) + glycogen(n-1) ⇌ ADP + Glycogen  (cytosol)
   Genes: 0000000.0.peg.37 [g231]

Peptidoglycan biosynthesis
1. glutamine synthetase (uaagmda) (GLNSP3), EC 6.3.1.2
   ATP + Ammonium + Undecaprenyl-diphospho-N-acetylmuramoyl-(N-acetylglucosamine)-L-ala-D-glu-meso-2,6-diaminopimeloyl-D-ala-D-ala → ADP + proton + hydrogenphosphate + Undecaprenyl-diphospho-N-acetylmuramoyl-(N-acetylglucosamine)-L-alanyl-D-glutaminyl-meso-2,6-diaminopimeloyl-D-alanyl-D-alanine  (cytosol)
   Genes: 0000000.0.peg.397 [g240]

Alternate Carbon and Nitrogen source, Dipeptide Metabolism
1. hydrolysis of glycylphenylalanine (GLYPHEHYc), EC 3.4.11.2, 3.4.13
   Glycylphenylalanine + Water ⇌ Glycine + L-phenylalanine  (cytosol)
   Genes: 0000000.0.peg.1036 [g59] or 0000000.0.peg.486 [g60]

Teichoic acid biosynthesis
1. trans-hexaprenyltranstransferase (HEXTT), EC 2.5.1.30
   all-trans-Hexaprenyl diphosphate + Isopentenyl diphosphate → all-trans-Heptaprenyl diphosphate + Diphosphate  (cytosol)
   Genes: 0000000.0.peg.133 [g200]

Amino acids and related molecules
1. Histidinol-phosphate aminotransferase (EC 2.6.1.9) (HSTPTr)
   2-Oxoglutarate + L-Histidinol phosphate ⇌ L-glutamate(1-) + 3-(Imidazol-4-yl)-2-oxopropyl phosphate  (cytosol)
   Genes: 411460.6.peg.792 [g280]

Phenylalanine metabolism
1. L-arogenate:2-oxoglutarate aminotransferase (LARGNAT), EC 2.6.1.57
   L-Arogenate + Oxaloacetate ⇌ L-aspartate(1-) + Prephenate  (cytosol)
   Genes: 411460.6.peg.791 [g96]

Anaplerotic Reactions
1. malic enzyme (NAD) (ME1), EC 1.1.1.38
   (S)-malate(2-) + Nicotinamide adenine dinucleotide → carbon dioxide + Nicotinamide adenine dinucleotide - reduced + pyruvate  (cytosol)
   Genes: 0000000.0.peg.784 [g319]
2. inorganic diphosphatase (PPA), EC 3.6.1.1
   Water + Diphosphate → proton + 2 hydrogenphosphate  (cytosol)
   Genes: 0000000.0.peg.2302 [g387] or 0000000.0.peg.758 [g388]

1 2 Propanediol Catabolism
1. methylmalonate-semialdehyde dehydrogenase (propanol) (MMSAD2), EC 1.2.1.27
   Coenzyme A + Nicotinamide adenine dinucleotide + Propanal → proton + Nicotinamide adenine dinucleotide - reduced + Propanoyl-CoA  (cytosol)

Nucleotides and nucleic acids
1. NAD kinase (dTTP) (NADK2), EC 2.7.1.23
   dTTP + Nicotinamide adenine dinucleotide → dTDP + proton + Nicotinamide adenine dinucleotide phosphate  (cytosol)
   Genes: 0000000.0.peg.31 [g333]

Purine metabolism
1. nucleoside-diphosphate kinase (ATP:IDP) (NDPK9), EC 2.7.4.6
   ATP + IDP(3-) ⇌ ADP + ITP(3-)  (cytosol)

Ubiquinone and other terpenoid-quinone biosynthesis
1. R04987 (NOPHMO), EC 1.14.13.-
   2-Octaprenylphenol + proton + Nicotinamide adenine dinucleotide phosphate - reduced + O2 → 2-Octaprenyl-6-hydroxyphenol + Water + Nicotinamide adenine dinucleotide phosphate  (cytosol)
   Genes: 0000000.0.peg.2304 [g342]

Pyrimidine synthesis
1. Orotidine-5'-phosphate pyrophosphate phosphoribosyltransferase (OROTPT), EC 2.4.2.10
   Orotate + 5-Phospho-alpha-D-ribose 1-diphosphate → Orotidine 5'-phosphate + Diphosphate  (cytosol)
   Genes: 411460.6.peg.1579 [g354]
2. uridine kinase (dTTP:Uridine) (URIK9), EC 2.7.1.48
   dTTP + Uridine → dTDP + proton + UMP  (cytosol)

Cofactor biosynthesis: Vitamin B12
1. precorrin-8X methylmutase (PC8XM), EC 5.4.1.2
   proton + Precorrin 8 → Hydrogenobyrinate  (cytosol)
   Genes: 0000000.0.peg.558 [g130]

Gluconeogenesis
1. pyruvate dehydrogenase (lipoamide) (PDHa), EC 1.2.4.1
   proton + lipoamide + pyruvate → S-Acetyldihydrolipoamide + carbon dioxide  (cytosol)
2. pyruvate dehydrogenase (dihydrolipoamide) reversible (PDHbr), EC 2.3.1.12
   S-Acetyldihydrolipoamide + Coenzyme A ⇌ Acetyl-CoA + dihydrolipoamide  (cytosol)

Central Metabolism
1. Pyruvate,phosphate dikinase. (PPDK), EC 2.7.9.1
   ATP + hydrogenphosphate + pyruvate → AMP + proton + Phosphoenolpyruvate + Diphosphate  (cytosol)
   Genes: 0000000.0.peg.457 [g391]

CoA Biosynthesis
1. phosphopantothenate-cysteine ligase (PPNCL3), EC 3.1.3.4
   D-4'-Phosphopantothenate + ATP + L-cysteine → N-((R)-4-Phosphopantothenoyl)-L-cysteine + AMP + proton + Diphosphate  (cytosol)
   Genes: 0000000.0.peg.2447 [g389]

Pentose and glucuronate interconversions
1. L-ribulose-5-phosphate 3-epimerase (RB5PE), EC 5.1.3.22, 5.-.-.-
   L-Ribulose 5-phosphate ⇌ L-Xylulose 5-phosphate  (cytosol)
   Genes: 411460.6.peg.1425 [g418] or 411460.6.peg.891 [g419]

Selenoamino acid metabolism
1. Selenophosphate synthase (SELNPS), EC 2.7.9.3
   ATP + Water + Selenide → AMP + hydrogenphosphate + Selenophosphate  (cytosol)
   Genes: 0000000.0.peg.934 [g432]

Plant polysaccharide degradation
1. a-galactosidase (stachyose) (STYSGH), EC 3.2.1.22
   Water + Stachyose ⇌ D-Galactose + Raffinose  (cytosol)
   Genes: 0000000.0.peg.1920 [g219] and 0000000.0.peg.2203 [g220]

Cofactor and Prosthetic Group Metabolism
1. hydrogen peroxide reductase (thioredoxin) (THIORDXi), EC 1.11.1.7
   Hydrogen peroxide + Reduced thioredoxin → 2 Water + Oxidized thioredoxin  (cytosol)
   Genes: 0000000.0.peg.297 [g446]

Thiamine metabolism
1. Thiamin pyrophosphokinase (EC 2.7.6.2) (TMDPK), EC 4.2.3.1
   ATP + Thiamin → AMP + proton + Thiamine diphosphate  (cytosol)
   Genes: 0000000.0.peg.890 [g456]

Sulfur metabolism
1. Thioredoxin reductase (EC 1.8.1.9) (TRDRr)
   proton + Nicotinamide adenine dinucleotide phosphate - reduced + Oxidized thioredoxin ⇌ Nicotinamide adenine dinucleotide phosphate + Reduced thioredoxin  (cytosol)
   Genes: 0000000.0.peg.2027 [g460] or 0000000.0.peg.2153 [g461]

Tryptophan metabolism
1. (1S,2R)-1-C-(indol-3-yl)glycerol 3-phosphate (TRPS3r), EC 4.2.1.20
   C-(3-Indolyl)-glycerol 3-phosphate ⇌ Glyceraldehyde 3-phosphate + Indole  (cytosol)
   Genes: 411460.6.peg.474 [g462] and 411460.6.peg.475 [g463]
2. Tryptophan synthase (indole), reversible (TRPS2r), EC 4.2.1.20
   Indole + L-serine ⇌ Water + L-tryptophan  (cytosol)
   Genes: 411460.6.peg.474 [g462] and 411460.6.peg.475 [g463]